Entner-Doudoroff pathway II (non-phosphorylative) in an organism or community that the file does not name
Subsystem of sf301 (PaulineGHG/aucomana), a genome-scale metabolic model of an organism or community that the file does not name. It holds 5 reactions and 7 genes.

- D-glycerate + ATP => H+ + 2-phospho-D-glycerate + ADP in the cytosol. glycerate kinase, encoded by SF3161.
- 2-phospho-D-glycerate <=> H2O + phosphoenolpyruvate in the cytosol. enolase, encoded by (SF1591) or (SF2794) or (SF4039).
- H+ + phosphoenolpyruvate + ADP => ATP + pyruvate in the cytosol. pyruvate kinase I, encoded by (SF1864) or (SF1705).
- 2 an oxidized ferredoxin [iron-sulfur] cluster + pyruvate + CoA <=> acetyl-CoA + CO2 + H+ + 2 a reduced ferredoxin [iron-sulfur] cluster in the cytosol. pyruvate oxidoreductase, encoded by SF0994.
- D-glucono-1,5-lactone + H2O => H+ + D-gluconate in the cytosol. D-Glucono-1,5-lactone lactonohydrolase, no gene assigned.